N-Glycan biosynthesis in Cellulophaga algicola (strain DSM 14237 / IC166 / ACAM 630)
Subsystem of Path2Models BMID000000141668, a genome-scale metabolic model of Cellulophaga algicola (strain DSM 14237 / IC166 / ACAM 630). It holds 1 reaction and 1 gene.
The model assigns no subsystems; reactions are grouped by the KEGG pathway of their KEGG reaction, so a group may be only a fragment of its pathway. Arrows are two-way because the pipeline did not curate directions.

1. GDPmannose:dolichyl-phosphate O-beta-D-mannosyltransferase, EC 2.4.1.83
   H(+) + GDP-alpha-D-mannose + Dolichyl phosphate <=> Dolichyl phosphate D-mannose + GDP(2-)  (intracellular)
   Genes: Celal_1025
   KEGG R01009